One subsystem of JX_bin_27_pep (JianfengLiu1/Biohydrogen_GEMs_iMeta), a genome-scale metabolic model of an organism or community that the file does not name: 9 reactions and 8 genes.
The model file names no subsystems; reactions are grouped by the subsystem or pathway that their identifiers have in BiGG, VMH, KEGG or MetaCyc, so a group may be only a fragment of its pathway.

1. Acetylornithine deacetylase, EC 3.5.1.14, 3.5.1.16
   N2-Acetyl-L-ornithine + H2O => Acetate + L Ornithine  (cytosol)
   Genes: JX_bin_27_GM000307

2. Ornithine carbamoyltransferase, EC 2.1.3.3
   Carbamoyl phosphate + L Ornithine <=> L-Citrulline + H+ + Phosphate  (cytosol)
   Genes: JX_bin_27_GM000842

3. Ornithine transacetylase, EC 2.3.1.35
   N2-Acetyl-L-ornithine + L-Glutamate <=> N-Acetyl-L-glutamate + L Ornithine  (cytosol)
   Genes: JX_bin_27_GM000845

4. Imidazole glycerol 3 phosphate synthase, EC 2.4.2.-, 4.1.3.-
   L-Glutamine + 5-[(5-phospho-1-deoxyribulos-1-ylamino)methylideneamino]-1-(5-phosphoribosyl)imidazole-4-carboxamide => 5-Amino-1-(5-Phospho-D-ribosyl)imidazole-4-carboxamide + D-erythro-1-(Imidazol-4-yl)glycerol 3-phosphate + L-Glutamate + H+  (cytosol)
   Genes: JX_bin_27_GM000172

5. Imidazoleglycerol phosphate dehydratase, EC 4.2.1.19
   D-erythro-1-(Imidazol-4-yl)glycerol 3-phosphate => H2O + 3-(Imidazol-4-yl)-2-oxopropyl phosphate  (cytosol)

6. Histidinol phosphate transaminase, EC 2.6.1.9
   L-Glutamate + 3-(Imidazol-4-yl)-2-oxopropyl phosphate <=> 2-Oxoglutarate + L-Histidinol phosphate  (cytosol)
   Genes: JX_bin_27_GM001336

7. L methionine S oxide reductase  trdrd, EC 1.8.4.13, 1.8.4.14
   L Methionine S oxide + Reduced thioredoxin => H2O + L-Methionine + Oxidized thioredoxin  (cytosol)
   Genes: JX_bin_27_GM001397

8. Phosphoribosyl AMP cyclohydrolase, EC 3.5.4.19
   H2O + 1-(5-Phosphoribosyl)-AMP => 1-(5-Phosphoribosyl)-5-[(5-phosphoribosylamino)methylideneamino]imidazole-4-carboxamide  (cytosol)
   Genes: JX_bin_27_GM000171

9. 2 keto 4 methylthiobutyrate transamination
   2-keto-4-methylthiobutyrate + L-Aspartate => L-Methionine + Oxaloacetate  (cytosol)
   Genes: JX_bin_27_GM000838

Genes: JX_bin_27_GM000307, JX_bin_27_GM001336, JX_bin_27_GM000172, JX_bin_27_GM001397, JX_bin_27_GM000842, JX_bin_27_GM000845, JX_bin_27_GM000171, JX_bin_27_GM000838

Subsystem: Amino acids and related molecules